One subsystem of CACIA_model_kbase (C-CoMP-STC/GEM-utilities), a genome-scale metabolic model of an organism or community that the file does not name: 5 reactions and 9 genes.
The model file names no subsystems; reactions are grouped by the subsystem or pathway that their identifiers have in BiGG, VMH, KEGG or MetaCyc, so a group may be only a fragment of its pathway.

1. potassium transport out via proton antiport, EC 2.A.37.-.-
   H+ [extracellular space] + K+ [cytosol] <=> H+ [cytosol] + K+ [extracellular space]
   Genes: (kb|g.220339.CDS.2167 and kb|g.220339.CDS.3239 and kb|g.220339.CDS.2166) or kb|g.220339.CDS.3240
   MetaNetX MNXR100939

2. succinate transporter in/out via proton symport, EC 2.A.56.-.-
   H+ [extracellular space] + Succinate [extracellular space] <=> H+ [cytosol] + Succinate [cytosol]
   Genes: kb|g.220339.CDS.156 and kb|g.220339.CDS.155
   MetaNetX MNXR104622

3. Cob(1)alamin transport via ABC system, EC 3.6.3.33
   ATP [cytosol] + H2O [cytosol] + Cbl [extracellular space] <=> H+ [cytosol] + Phosphate [cytosol] + Cbl [cytosol] + ADP [cytosol]
   Genes: kb|g.220339.CDS.720 and kb|g.220339.CDS.719 and kb|g.220339.CDS.721
   MetaNetX MNXR135737, MNXR96471

4. Urea transport via facilitate diffusion
   Urea [extracellular space] <=> Urea [cytosol]
   MetaNetX MNXR105156

5. O2 transport via diffusion
   O2 [extracellular space] <=> O2 [cytosol]
   MetaNetX MNXR102090

Subsystem: Transport, extracellular